One subsystem of Thermus thermophilus HB8 SEED model (ModelSEED/ProjectNotebooks), a genome-scale metabolic model of Thermus thermophilus HB8: 32 reactions and 14 genes.

reaction | equation | compartment | EC | gene rule | PMID
(3R)-3-Hydroxydecanoyl-[acyl-carrier-protein]:NADP+ oxidoreductase | NADP + (R)-3-Hydroxydecanoyl-[acyl-carrier protein] ⇌ NADPH + H+ + 3-oxodecanoyl-acp | cytosol | 1.1.1.100 | (peg.2007) or (peg.456) or (peg.780) | -
(3R)-3-Hydroxybutanoyl-[acyl-carrier-protein] hydro-lyase | (R)-3-Hydroxydecanoyl-[acyl-carrier protein] ⇌ H2O + (2E)-Decenoyl-[acp] | cytosol | 2.3.1.85 | peg.1224 | -
Decanoyl-[acyl-carrier protein]:malonyl-CoA | NADH + H+ + (2E)-Decenoyl-[acp] → NAD + Decanoyl-ACP | cytosol | 1.3.1.9 | peg.335 | -
Decanoyl-[acyl-carrier protein]:malonyl-[acyl-carrier-protein] | H+ + Decanoyl-ACP + Malonyl-acyl-carrierprotein- → CO2 + 3-oxododecanoyl-acp + ACP | cytosol | 2.3.1.41 | peg.454 and peg.458 | -
(3R)-3-Hydroxydodecanoyl-[acyl-carrier-protein]:NADP+ oxidoreductase | NADP + D-3-Hydroxydodecanoyl-[acp] ⇌ NADPH + H+ + 3-oxododecanoyl-acp | cytosol | 1.1.1.100 | (peg.2007) or (peg.456) or (peg.780) | -
acetyl-CoA:[acyl-carrier-protein] S-acetyltransferase | Acetyl-CoA + ACP ⇌ CoA + Acetyl-ACP | cytosol | 2.3.1.38 | peg.454 and peg.458 | -
Acyl-[acyl-carrier-protein]:malonyl-[acyl-carrier-protein] | H+ + Malonyl-acyl-carrierprotein- + Acetyl-ACP → CO2 + Acetoacetyl-ACP + ACP | cytosol | 2.3.1.41 | peg.454 and peg.458 | -
(3R)-3-Hydroxybutanoyl-[acyl-carrier protein]:NADP+ oxidoreductase | NADP + (R)-3-Hydroxybutanoyl-[acyl-carrier protein] ⇌ NADPH + H+ + Acetoacetyl-ACP | cytosol | 1.1.1.100 | (peg.2007) or (peg.456) or (peg.780) | -
malonyl-ACP:[acyl-carrier-protein] transferase | Malonyl-CoA + ACP ⇌ CoA + Malonyl-acyl-carrierprotein- | cytosol | 2.3.1.0 | peg.457 | -
butyryl-[acyl-carrier protein]:malonyl-[acyl-carrier-protein] | H+ + Butyryl-ACP + Malonyl-acyl-carrierprotein- → CO2 + 3-Oxohexanoyl-[acp] + ACP | cytosol | 2.3.1.41 | peg.454 and peg.458 | -
(3R)-3-Hydroxyhexanoyl-[acyl-carrier-protein]:NADP+ oxidoreductase | NADP + D-3-Hydroxyhexanoyl-[acp] ⇌ NADPH + H+ + 3-Oxohexanoyl-[acp] | cytosol | 1.1.1.100 | (peg.2007) or (peg.456) or (peg.780) | -
Tetradecanoyl-[acyl-carrier protein]:malonyl-[acyl-carrier-protein] | H+ + Myristoyl-ACP + Malonyl-acyl-carrierprotein- → CO2 + 3-oxohexadecanoyl-acp + ACP | cytosol | 2.3.1.41 | peg.454 and peg.458 | -
(3R)-3-Hydroxypalmitoyl-[acyl-carrier-protein]:NADP+ oxidoreductase | NADP + R-3-hydroxypalmitoyl-acyl-carrierprotein- ⇌ NADPH + H+ + 3-oxohexadecanoyl-acp | cytosol | 1.1.1.100 | (peg.2007) or (peg.456) or (peg.780) | -
hexanoyl-[acyl-carrier protein]:malonyl-[acyl-carrier-protein] | H+ + Hexanoyl-ACP + Malonyl-acyl-carrierprotein- → CO2 + 3-oxooctanoyl-acp + ACP | cytosol | 2.3.1.41 | peg.454 and peg.458 | -
(3R)-3-Hydroxyoctanoyl-[acyl-carrier-protein]:NADP+ oxidoreductase | NADP + (R)-3-Hydroxyoctanoyl-[acyl-carrier protein] ⇌ NADPH + H+ + 3-oxooctanoyl-acp | cytosol | 1.1.1.100 | (peg.2007) or (peg.456) or (peg.780) | -
dodecanoyl-[acyl-carrier-protein]:malonyl-[acyl-carrier-protein] | H+ + Dodecanoyl-ACP + Malonyl-acyl-carrierprotein- → CO2 + 3-oxotetradecanoyl-acp + ACP | cytosol | 2.3.1.41 | peg.454 and peg.458 | -
(3R)-3-Hydroxytetradecanoyl-[acyl-carrier-protein]:NADP+ | NADP + HMA ⇌ NADPH + H+ + 3-oxotetradecanoyl-acp | cytosol | 1.1.1.100 | (peg.2007) or (peg.456) or (peg.780) | -
Octanoyl-[acyl-carrier protein]:malonyl-[acyl-carrier-protein] | H+ + Octanoyl-ACP + Malonyl-acyl-carrierprotein- → CO2 + 3-oxodecanoyl-acp + ACP | cytosol | 2.3.1.41 | peg.454 and peg.458 | -
(3R)-3-Hydroxybutanoyl-[acyl-carrier-protein] hydro-lyase | D-3-Hydroxyhexanoyl-[acp] ⇌ H2O + (2E)-Hexenoyl-[acp] | cytosol | 2.3.1.85 | peg.1224 | -
Hexanoyl-[acyl-carrier protein]:malonyl-CoA | NADH + H+ + (2E)-Hexenoyl-[acp] → NAD + Hexanoyl-ACP | cytosol | 1.3.1.9 | peg.335 | -
(3R)-3-Hydroxypalmitoyl-[acyl-carrier-protein] hydro-lyase | R-3-hydroxypalmitoyl-acyl-carrierprotein- ⇌ H2O + (2E)-Hexadecenoyl-[acp] | cytosol | 2.3.1.85 | peg.1224 | -
Hexadecanoyl-[acyl-carrier protein]:malonyl-CoA | NADH + H+ + (2E)-Hexadecenoyl-[acp] → NAD + hexadecanoyl-acp | cytosol | 1.3.1.9 | peg.335 | -
(3R)-3-Hydroxybutanoyl-[acyl-carrier-protein] hydro-lyase | (R)-3-Hydroxybutanoyl-[acyl-carrier protein] ⇌ H2O + But-2-enoyl-[acyl-carrier protein] | cytosol | 4.2.1.58 | peg.1224 | -
Butyryl-[acyl-carrier protein]:malonyl-CoA | NADH + H+ + But-2-enoyl-[acyl-carrier protein] → NAD + Butyryl-ACP | cytosol | 1.3.1.9 | peg.335 | -
(3R)-3-Hydroxypalmitoyl-[acyl-carrier-protein] hydro-lyase | HMA ⇌ H2O + (2E)-Tetradecenoyl-[acp] | cytosol | 2.3.1.85 | peg.1224 | -
Tetradecanoyl-[acyl-carrier protein]:malonyl-CoA | NADH + H+ + (2E)-Tetradecenoyl-[acp] → NAD + Myristoyl-ACP | cytosol | 1.3.1.9 | peg.335 | -
(3R)-3-Hydroxybutanoyl-[acyl-carrier-protein] hydro-lyase | (R)-3-Hydroxyoctanoyl-[acyl-carrier protein] ⇌ H2O + (2E)-Octenoyl-[acp] | cytosol | 2.3.1.85 | peg.1224 | -
Octanoyl-[acyl-carrier protein]:malonyl-CoA | NADH + H+ + (2E)-Octenoyl-[acp] → NAD + Octanoyl-ACP | cytosol | 1.3.1.9 | peg.335 | -
(3R)-3-Hydroxybutanoyl-[acyl-carrier-protein] hydro-lyase | D-3-Hydroxydodecanoyl-[acp] ⇌ H2O + (2E)-Dodecenoyl-[acp] | cytosol | 2.3.1.85 | peg.1224 | -
Dodecanoyl-[acyl-carrier protein]:malonyl-CoA | NADH + H+ + (2E)-Dodecenoyl-[acp] → NAD + Dodecanoyl-ACP | cytosol | 1.3.1.9 | peg.335 | -
Acetyl-CoA:carbon-dioxide ligase (ADP-forming) | Acetyl-CoA + Carboxybiotin-carboxyl-carrier protein ⇌ Malonyl-CoA + Holo-[carboxylase] | cytosol | 6.4.1.2 | (peg.1039 and peg.1040) or (peg.1346) | -
biotin-carboxyl-carrier-protein:carbon-dioxide ligase (ADP-forming) | ATP + H2CO3 + Holo-[carboxylase] ⇌ ADP + Phosphate + H+ + Carboxybiotin-carboxyl-carrier protein | cytosol | 6.3.4.14 | peg.1292 and peg.1293 and peg.256 | -

Subsystem: Fatty Acid Biosynthesis FASII